One subsystem of Model Exported from COBRA Toolbox (emilpaulitz/PCM), a genome-scale metabolic model of an organism or community that the file does not name: 3 reactions and 3 genes.

1. 13-lipoperoxidase, EC 1.13.11.12
   O2, oxygen [chloroplast] + [FA0101] FA 18:3(9Z,12Z,15Z) [chloroplastMembrane] + 0.381259 prot_G00088 [chloroplast] -> [FA0200] FA 18:3;O2 [(9Z,11E,15Z)-(13S)-Hydroperoxyoctadeca-9,11,15-trienoate] [chloroplastMembrane]
   Genes: ATSus_1_1G59870

2. 13-lipoperoxidase, EC 1.13.11.12
   O2, oxygen [chloroplast] + [FA0101] FA 18:3(9Z,12Z,15Z) [chloroplastMembrane] + 0.382361 prot_G00305 [chloroplast] -> [FA0200] FA 18:3;O2 [(9Z,11E,15Z)-(13S)-Hydroperoxyoctadeca-9,11,15-trienoate] [chloroplastMembrane]
   Genes: ATSus_1_1G64480

3. 13-lipoperoxidase, EC 1.13.11.12
   O2, oxygen [chloroplast] + [FA0101] FA 18:3(9Z,12Z,15Z) [chloroplastMembrane] + 0.372209 prot_G00950 [chloroplast] -> [FA0200] FA 18:3;O2 [(9Z,11E,15Z)-(13S)-Hydroperoxyoctadeca-9,11,15-trienoate] [chloroplastMembrane]
   Genes: ATSus_1_3G41640

Subsystem: MetaCyc:traumatin and (Z)-3-hexen-1-yl acetate biosynthesis